Aminoacyl-tRNA biosynthesis in Filifactor alocis (strain ATCC 35896 / D40 B5)
Subsystem of Path2Models BMID000000140685, a genome-scale metabolic model of Filifactor alocis (strain ATCC 35896 / D40 B5). It holds 26 reactions and 47 genes.
The model assigns no subsystems; reactions are grouped by the KEGG pathway of their KEGG reaction, so a group may be only a fragment of its pathway. Arrows are two-way because the pipeline did not curate directions.

1. 10-Formyltetrahydrofolate:L-methionyl-tRNA N-formyltransferase, EC 2.1.2.9
   (6S)-5,6,7,8-tetrahydrofolate + N-formylmethionyl-tRNA(fMet) <=> 10-formyltetrahydrofolate(2-) + Met-tRNA(Met)  (intracellular)
   Genes: fmt [HMPREF0389_01002]

2. L-Methionine:tRNAMet ligase (AMP-forming), EC 6.1.1.10
   H(+) + diphosphate(3-) + AMP + Met-tRNA(Met) <=> ATP + L-methionine zwitterion + tRNA(Met)  (intracellular)
   Genes: metG [HMPREF0389_00351] or MetaCyc_GHHW_279_MONOMER

3. L-Cysteine:tRNA(Cys) ligase (AMP-forming), EC 6.1.1.16
   H(+) + ATP + L-cysteine zwitterion + tRNA(Cys) <=> diphosphate(3-) + AMP + L-cysteinyl-tRNA(Cys)  (intracellular)
   Genes: cysS [HMPREF0389_00271] or MetaCyc_GHHW_358_MONOMER

4. L-Isoleucine:tRNA(Ile) ligase (AMP-forming), EC 6.1.1.5
   H(+) + diphosphate(3-) + AMP + L-isoleucyl-tRNA(Ile) <=> L-isoleucine zwitterion + ATP + tRNA(Ile)  (intracellular)
   Genes: ileS [HMPREF0389_01372] or MetaCyc_GHHW_949_MONOMER

5. L-Asparagine:tRNA(Asn) ligase (AMP-forming), EC 6.1.1.22
   H(+) + diphosphate(3-) + AMP + Asn-tRNA(Asn) <=> L-asparagine zwitterion + ATP + tRNA(Asn)  (intracellular)
   Genes: asnS [HMPREF0389_00355] or MetaCyc_GHHW_275_MONOMER

6. L-Aspartate:tRNAAsp ligase (AMP-forming), EC 6.1.1.-, 6.1.1.23
   ATP + L-aspartate(1-) + tRNA(Asn) <=> diphosphate(3-) + AMP + L-aspartyl-tRNA(Asn)  (intracellular)
   Genes: MetaCyc_GHHW_163_MONOMER

7. L-Aspartate:tRNA(Asp) ligase (AMP-forming), EC 6.1.1.12, 6.1.1.23
   ATP + L-aspartate(1-) + tRNA(Asp) <=> diphosphate(3-) + AMP + L-aspartyl-tRNA(Asn)  (intracellular)
   Genes: aspS [HMPREF0389_00466] or MetaCyc_GHHW_163_MONOMER

8. Asp-tRNA(Asn):L-glutamine amido-ligase (ADP-forming), EC 6.3.5.6
   H2O + ATP + L-glutamine zwitterion + L-aspartyl-tRNA(Asn) <=> 2 H(+) + ADP + L-glutamate + Asn-tRNA(Asn) + phosphate  (intracellular)
   Genes: gatB [HMPREF0389_00478] or gatA [HMPREF0389_00479] or gatC [HMPREF0389_00480] or MetaCyc_GHHW_150_MONOMER or MetaCyc_GHHW_151_MONOMER or MetaCyc_GHHW_152_MONOMER

9. Glu-tRNA(Gln):L-glutamine amido-ligase(ADP-forming), EC 6.3.5.7
   H2O + ATP + L-glutamine zwitterion + L-glutamyl-tRNA(Glu) <=> 2 H(+) + ADP + L-glutamate + Gln-tRNA(Gln) + phosphate  (intracellular)
   Genes: gatB [HMPREF0389_00478] or gatA [HMPREF0389_00479] or gatC [HMPREF0389_00480] or MetaCyc_GHHW_150_MONOMER or MetaCyc_GHHW_151_MONOMER or MetaCyc_GHHW_152_MONOMER

10. L-Glutamine:tRNA(Gln) ligase (AMP-forming), EC 6.1.1.18
   H(+) + diphosphate(3-) + AMP + Gln-tRNA(Gln) <=> ATP + L-glutamine zwitterion + tRNA(Gln)  (intracellular)
   Genes: MetaCyc_GHHW_715_MONOMER

11. L-Glutamate:tRNA(Gln) ligase (AMP-forming), EC 6.1.1.24
   H(+) + ATP + tRNA(Gln) + L-glutamate <=> diphosphate(3-) + AMP + L-glutamyl-tRNA(Glu)  (intracellular)
   Genes: gltX [HMPREF0389_01604] or MetaCyc_GHHW_715_MONOMER

12. L-glutamate:tRNA(Glu) ligase (AMP-forming), EC 6.1.1.17, 6.1.1.24
   ATP + L-glutamate + tRNA(Glu) <=> diphosphate(3-) + AMP + L-glutamyl-tRNA(Glu)  (intracellular)
   Genes: gltX [HMPREF0389_01604] or MetaCyc_GHHW_715_MONOMER

13. L-Histidine:tRNA(His) ligase (AMP-forming), EC 6.1.1.21
   H(+) + diphosphate(3-) + AMP + L-histidyl-tRNA(His) <=> L-histidine zwitterion + ATP + tRNA(His)  (intracellular)
   Genes: hisS [HMPREF0389_00985] or MetaCyc_GHHW_1432_MONOMER

14. L-Phenylalanine:tRNA(Ala) ligase (AMP-forming), EC 6.1.1.20
   H(+) + diphosphate(3-) + AMP + L-phenylalanyl-tRNA(Phe) <=> ATP + tRNA(Phe) + L-phenylalanine  (intracellular)
   Genes: pheT [HMPREF0389_00546] or pheS [HMPREF0389_00547] or MetaCyc_GHHW_83_MONOMER or MetaCyc_GHHW_84_MONOMER

15. L-Arginine:tRNA(Arg) ligase (AMP-forming), EC 6.1.1.19
   2 H(+) + diphosphate(3-) + AMP + Arg-tRNA(Arg) <=> ATP + L-argininium(1+) + tRNA(Arg)  (intracellular)
   Genes: argS [HMPREF0389_00390] or MetaCyc_GHHW_240_MONOMER

16. glycine:tRNA(Gly) ligase (AMP-forming), EC 6.1.1.14
   H(+) + diphosphate(3-) + AMP + glycyl-tRNA(Gly) <=> glycine + ATP + tRNA(Gly)  (intracellular)
   Genes: HMPREF0389_RS07265 [HMPREF0389_00995] or MetaCyc_GHHW_1440_MONOMER

17. L-Serine:tRNA(Ser) ligase (AMP-forming), EC 6.1.1.11
   H(+) + diphosphate(3-) + AMP + L-seryl-tRNA(Ser) <=> ATP + L-serine + tRNA(Ser)  (intracellular)
   Genes: serS [HMPREF0389_01458] or MetaCyc_GHHW_863_MONOMER

18. L-serine:tRNASec ligase (AMP-forming), EC 6.1.1.11
   H(+) + ATP + L-serine + tRNA(Sec) <=> diphosphate(3-) + AMP + L-seryl-tRNA(Sec)  (intracellular)
   Genes: serS [HMPREF0389_01458] or MetaCyc_GHHW_863_MONOMER

19. L-Valine:tRNAVal ligase (AMP-forming), EC 6.1.1.9
   H(+) + diphosphate(3-) + AMP + L-valyl-tRNA(Val) <=> L-valine zwitterion + ATP + tRNA(Val)  (intracellular)
   Genes: HMPREF0389_RS03025 [HMPREF0389_00031] or MetaCyc_GHHW_600_MONOMER

20. L-Alanine:tRNA(Ala) ligase (AMP-forming), EC 6.1.1.7
   H(+) + diphosphate(3-) + AMP + Ala-tRNA(Ala) <=> ATP + L-alanine zwitterion + tRNA(Ala)  (intracellular)
   Genes: alaS [HMPREF0389_00269] or MetaCyc_GHHW_360_MONOMER

21. L-Lysine:tRNALys ligase (AMP-forming), EC 6.1.1.6
   H(+) + ATP + L-lysinium(1+) + MNXM95609 <=> diphosphate(3-) + AMP + L-lysyl-tRNA(Lys)  (intracellular)
   Genes: lysS [HMPREF0389_00147] or MetaCyc_GHHW_484_MONOMER

22. L-Leucine:tRNA(Leu) ligase (AMP-forming), EC 6.1.1.4
   H(+) + diphosphate(3-) + AMP + Leu-tRNA(Leu) <=> L-leucine zwitterion + ATP + tRNA(Leu)  (intracellular)
   Genes: leuS [HMPREF0389_00536] or MetaCyc_GHHW_94_MONOMER

23. L-Threonine:tRNA(Thr) ligase (AMP-forming), EC 6.1.1.3
   H(+) + diphosphate(3-) + AMP + L-threonyl-tRNA(Thr) <=> L-threonine zwitterion + ATP + tRNA(Thr)  (intracellular)
   Genes: thrS [HMPREF0389_01210] or MetaCyc_GHHW_1696_MONOMER

24. L-Tryptophan -tRNA(Trp) ligase (AMP-forming), EC 6.1.1.2
   H(+) + diphosphate(3-) + AMP + L-tryptophyl-tRNA(Trp) <=> ATP + tRNA(Trp) + L-tryptophan zwitterion  (intracellular)
   Genes: trpS [HMPREF0389_01146] or MetaCyc_GHHW_50_MONOMER

25. L-Tyrosine:tRNA(Tyr) ligase (AMP-forming), EC 6.1.1.1
   H(+) + diphosphate(3-) + AMP + L-tyrosyl-tRNA(Tyr) <=> ATP + L-tyrosine zwitterion + tRNA(Tyr)  (intracellular)
   Genes: tyrS [HMPREF0389_01525] or MetaCyc_GHHW_791_MONOMER

26. L-proline:tRNA(Pro) ligase (AMP-forming), EC 6.1.1.15
   H(+) + diphosphate(3-) + AMP + L-prolyl-tRNA(Pro) <=> L-proline + ATP + tRNA(Pro)  (intracellular)
   Genes: HMPREF0389_RS00115 [HMPREF0389_01174] or MetaCyc_GHHW_22_MONOMER